One subsystem of blankName (kaist-sbml/BtaSBML2964), a genome-scale metabolic model of Homo sapiens: 78 reactions and 40 genes.

1. Phenethylamine:oxygen oxidoreductase (deaminating), EC 1.4.3.4, 1.4.3.21
   H2O + O2 + phenethylamine -> H+ + H2O2 + NH3 + phenylacetaldehyde  (cytosol)
   Genes: AOC1 or MAOB or AOC3 or AOC2 or MAOA

2. Phenylacetaldehyde:NAD+ oxidoreductase, EC 1.2.1.5, 1.2.1.39
   H2O + NAD+ + phenylacetaldehyde -> 2 H+ + NADH + phenylacetate  (cytosol)
   Genes: ALDH3B1 or ALDH3A1 or ALDH1A3
   Evidence: PMID 15230339

3. Aldehyde:NADP+ oxidoreductase, EC 1.2.1.5
   2 H+ + NADPH + phenylacetate <-> H2O + NADP+ + phenylacetaldehyde  (cytosol)
   Genes: ALDH3B1 or ALDH3A1 or ALDH1A3
   Evidence: PMID 17379813, 18621017

4. MAR04702, EC 4.1.1.-
   homogentisate + NADPH + O2 -> CO2 + gentisate aldehyde + H2O + NADP+  (cytosol)

5. Gentisate aldehyde:NAD+ oxidoreductase, EC 1.2.1.29
   gentisate aldehyde + H2O + NAD+ -> 2,5-dihydroxybenzoate + 2 H+ + NADH  (cytosol)
   Genes: AOX1
   Evidence: PMID 11569919, 16143537

6. MAR04704, EC 1.2.3.1
   gentisate aldehyde + H2O + O2 -> 2,5-dihydroxybenzoate + H+ + H2O2  (cytosol)
   Genes: AOX1
   Evidence: PMID 11569919, 16143537

7. NADPH:oxygen oxidoreductase, EC 1.11.1.-, 1.6.3.1
   H+ + NADPH + O2 -> H2O2 + NADP+  (cytosol)
   Genes: DUOX1 or DUOX2

8. methylamine:oxygen oxidoreductase (deaminating) (copper-containing), EC 1.4.3.6, 1.4.3.21, 1.4.3.22
   H2O + methylamine + O2 -> formaldehyde + H+ + H2O2 + NH3  (cytosol)
   Genes: AOC1 or AOC3 or AOC2

9. S-(hydroxymethyl)glutathione formaldehyde-lyase (glutathione-forming), EC 4.4.1.22
   formaldehyde + GSH <-> hydroxymethylglutathione  (cytosol)
   Genes: HMGCL

10. MAR08530, EC 1.1.1.1
   formaldehyde + GSH + NAD+ <-> formylglutathione + H+ + NADH  (cytosol)
   Genes: ADHFE1 or ADH6 or ADH7 or ADH5 or ADH4 or ADH1C

11. MAR08534, EC 2.8.2.1
   PAPS + triiodothyronine -> 3,5,3-triiodothyronine-4-sulfate + H+ + PAP  (cytosol)
   Genes: SULT1A1

12. L-tyrosine,tetrahydrobiopterin:oxygen oxidoreductase(3-hydroxylating), EC 1.14.16.2
   O2 + tetrahydrobiopterin + tyrosine -> 4alpha-hydroxytetrahydrobiopterin + L-dopa  (cytosol)
   Genes: TH

13. 3,4-dihydroxy-L-phenylalanine:oxygen oxidoreductase, EC 1.14.18.1
   2 L-dopa + O2 -> 2 H2O + 2 L-dopaquinone  (cytosol)
   Genes: TYR

14. 1,2-benzenediol:oxygen oxidoreductase, EC 1.14.18.1
   O2 + 2 tyrosine -> 2 L-dopa  (cytosol)
   Genes: TYR

15. MAR08630, EC 1.14.18.1
   2 4-coumarate + O2 -> 2 caffeate  (cytosol)
   Genes: TYR

16. Methylamine Oxidase, EC 1.4.3.6
   H2O + methylamine + O2 -> formaldehyde + H2O2 + NH4+  (cytosol)
   Genes: AOC1 or AOC3 or AOC2
   Evidence: PMID 11136547, 14715500, 9131641

17. Tyrosinase
   5,6-dihydroxyindole-2-carboxylate -> Melanin  (cytosol)
   Genes: TYRP1
   Evidence: PMID 9434945

18. Steryl-Sulfatase, EC 3.1.6.2
   H2O + 3,3-diiodo-L-thyronine-4-O-sulfate <-> H+ + sulfate + 3,3-diiodo-L-thyronine  (Golgi apparatus)
   Genes: STS
   Evidence: PMID 11861502, 2765556, 3988241, 7263841, 8767510

19. Steryl-Sulfatase, EC 3.1.6.2
   H2O + 3,5-diiodo-L-thyronine-4-O-sulfate <-> H+ + sulfate + 3,5-diiodo-L-thyronine  (Golgi apparatus)
   Genes: STS
   Evidence: PMID 11861502, 2765556, 3988241, 7263841, 8767510

20. Steryl-Sulfatase, EC 3.1.6.2
   H2O + 3-monoiodo-L-thyronine-4-O-sulfate <-> H+ + sulfate + 3-monoiodo-L-thyronine  (Golgi apparatus)
   Genes: STS
   Evidence: PMID 11861502, 2765556, 3988241, 7263841, 8767510

21. Steryl-Sulfatase, EC 3.1.6.2
   H2O + 3,3-diiodo-L-thyronine-4-O-sulfate <-> 3,3-diiodo-L-thyronine + H+ + sulfate  (endoplasmic reticulum)
   Genes: STS
   Evidence: PMID 11861502, 2765556, 3988241, 7263841, 8767510

22. Steryl-Sulfatase, EC 3.1.6.2
   H2O + 3,5-diiodo-L-thyronine-4-O-sulfate <-> 3,5-diiodo-L-thyronine + H+ + sulfate  (endoplasmic reticulum)
   Genes: STS
   Evidence: PMID 11861502, 2765556, 3988241, 7263841, 8767510

23. Steryl-Sulfatase, EC 3.1.6.2
   H2O + 3-monoiodo-L-thyronine-4-O-sulfate <-> 3-monoiodo-L-thyronine + H+ + sulfate  (endoplasmic reticulum)
   Genes: STS
   Evidence: PMID 11861502, 2765556, 3988241, 7263841, 8767510

24. Glucuronosyltransferase, EC 2.4.1.17
   UDP-glucuronate + 3,5,3,5-Tetraiodothyroacetate -> H+ + UDP + 3,5,3,5-Tetraiodothyroacetate-Beta-D-Glucuronoside  (cytosol)
   Genes: UGT1A1
   Evidence: PMID 3090812, 7364927, 8070342, 9633995

25. Glucuronosyltransferase, EC 2.4.1.17
   UDP-glucuronate + 3,5,3,5-Tetraiodothyroacetate -> H+ + UDP + 3,5,3,5-Tetraiodothyroacetate-Beta-D-Glucuronoside  (endoplasmic reticulum)
   Genes: UGT2B4 or UGT1A6 or UGT1A1
   Evidence: PMID 3090812, 7364927, 8070342, 9633995

26. Glucuronosyltransferase, EC 2.4.1.17
   UDP-glucuronate + 3,3,5-Triiodothyroacetate -> H+ + UDP + 3,3,5-Triiodothyroacetate-Beta-D-Glucuronoside  (cytosol)
   Genes: UGT1A1
   Evidence: PMID 2229315, 8070342, 9633995

27. Glucuronosyltransferase, EC 2.4.1.17
   UDP-glucuronate + 3,3,5-Triiodothyroacetate -> H+ + UDP + 3,3,5-Triiodothyroacetate-Beta-D-Glucuronoside  (endoplasmic reticulum)
   Genes: UGT2B4 or UGT1A6 or UGT1A1
   Evidence: PMID 2229315, 8070342, 9633995

28. Glucuronosyltransferase, EC 2.4.1.17
   UDP-glucuronate + 3,5,3-Triiodothyroacetate -> H+ + UDP + 3,5,3-Triiodothyroacetate-Beta-D-Glucuronoside  (cytosol)
   Genes: UGT1A1
   Evidence: PMID 2229315, 8070342, 9633995

29. Glucuronosyltransferase, EC 2.4.1.17
   UDP-glucuronate + 3,5,3-Triiodothyroacetate -> H+ + UDP + 3,5,3-Triiodothyroacetate-Beta-D-Glucuronoside  (endoplasmic reticulum)
   Genes: UGT2B4 or UGT1A6 or UGT1A1
   Evidence: PMID 2229315, 8070342, 9633995

30. Glucuronosyltransferase, EC 2.4.1.17
   UDP-glucuronate + 3,5-Diiodothyroacetate -> H+ + UDP + 3,5-Diiodothyroacetate-Beta-D-Glucuronoside  (cytosol)
   Genes: UGT1A1
   Evidence: PMID 2627761, 7410532, 8070342, 9633995

31. Glucuronosyltransferase, EC 2.4.1.17
   UDP-glucuronate + 3,5-Diiodothyroacetate -> H+ + UDP + 3,5-Diiodothyroacetate-Beta-D-Glucuronoside  (endoplasmic reticulum)
   Genes: UGT2B4 or UGT1A6 or UGT1A1
   Evidence: PMID 2627761, 7410532, 8070342, 9633995

32. Glutathione Transferase, EC 2.5.1.18
   GSH + L-dopaquinone <-> 5-S-glutathionyl-L-dopa  (peroxisome)
   Genes: GSTK1
   Evidence: PMID 10903891

33. Glutathione Transferase, EC 2.5.1.18
   GSH + adrenochrome <-> 5-S-glutathionyl-adrenochrome hydroquinone  (peroxisome)
   Genes: GSTK1
   Evidence: PMID 9038184, 9164836

34. Glutathione Transferase, EC 2.5.1.18
   GSH + noradrenochrome <-> 5-S-glutathionyl-noradrenochrome hydroquinone  (peroxisome)
   Genes: GSTK1
   Evidence: PMID 9038184, 9164836

35. Glutathione Transferase, EC 2.5.1.18
   GSH + L-dopachrome <-> 5-S-glutathionyl-dopachrome hydroquinone  (peroxisome)
   Genes: GSTK1
   Evidence: PMID 10903891

36. Glutathione Transferase, EC 2.5.1.18
   GSH + dopaminochrome <-> 5-S-glutathionyl-aminochrome reduced  (peroxisome)
   Genes: GSTK1
   Evidence: PMID 10783391, 12042665, 12618591, 12720545, 14742434, 1885604, 2034681, 2345169, 7587384, 7789971, 8276420, 8307579, 8473333, 8617495, 8703034, 9278457, 9396740, 9417084, 9480897, 9503014

37. Peroxidase, EC 1.11.1.7
   H2O2 + dopamine -> 2 H2O + dopamine-O-quinone  (lysosome)
   Genes: MPO or PRDX6
   Evidence: PMID 9164836

38. Peroxidase, EC 1.11.1.7
   H2O2 + dopamine -> 2 H2O + dopamine-O-quinone  (peroxisome)
   Evidence: PMID 9164836

39. Glutathione Transferase, EC 2.5.1.18
   GSH + dopamine-O-quinone <-> 5-S-glutathionyl-dopamine  (peroxisome)
   Genes: GSTK1
   Evidence: PMID 10903891, 9164836

40. Tyrosinase, EC 1.14.18.1
   O2 + hordenine -> H2O + N,N-dimethyldopaminequinone  (Golgi apparatus)
   Genes: TYR
   Evidence: PMID 10620346

41. Tyrosinase, EC 1.14.18.1
   O2 + hordenine -> H2O + N,N-dimethyldopaminequinone  (lysosome)
   Genes: TYR
   Evidence: PMID 10620346

42. Methionine Synthase, EC 2.1.1.13
   noradrenaline -> 5 H+ + noradrenochrome  (endoplasmic reticulum)

43. Formation of Tyraminium
   H+ + NADPH + O2 + phenethylamine -> H2O + NADP+ + tyramine  (cytosol)
   Evidence: PMID 23683503

44. MAR08535, EC 2.8.2.1
   PAPS + tyramine -> H+ + PAP + tyramine-O-sulfate  (cytosol)
   Genes: SULT1A1

45. Formation of Dopamine
   H+ + NADPH + O2 + tyramine -> dopamine + H2O + NADP+  (cytosol)
   Evidence: PMID 23683503

46. MAR07689, EC 2.8.2.1
   dopamine + PAPS -> dopamine-3-O-sulfate + H+ + PAP  (cytosol)
   Genes: SULT1A1

47. Dopamine 4-O-Sulfotransferase, EC 2.8.2.1
   dopamine + PAPS -> H+ + PAP + Dopamine 4-O-Sulphate  (cytosol)
   Genes: SULT1A1
   Evidence: PMID 23683503

48. Dopamine 4-O-Glucuronidation, EC 2.4.1.17
   dopamine + UDP-glucuronate -> H+ + UDP + Dopamine-4-O-Glucuronide  (cytosol)
   Genes: (CHPF and CHSY1) or CSGALNACT1 or CSGALNACT2 or CHSY3
   Evidence: PMID 19116261

49. Dopamine 3-O-Glucuronidation, EC 2.4.1.17
   dopamine + UDP-glucuronate -> H+ + UDP + Dopamine-3-O-Glucuronide  (cytosol)
   Genes: (CHPF and CHSY1) or CSGALNACT1 or CSGALNACT2 or CHSY3
   Evidence: PMID 23683503

50. Tyrosinase: Dopamine Oxidation, EC 1.14.18.1
   2 dopamine + O2 -> 2 dopamine-O-quinone + 2 H2O  (cytosol)
   Genes: TYR
   Evidence: PMID 10563835

51. Dopamine-O-Quinone Oxidase
   dopamine-O-quinone + H2O2 -> H2O + 6-Hydroxydopamine-Quinone  (cytosol)
   Evidence: PMID 10563835

52. Dopamine-O-Quinone Cysteine Addition
   cysteine + dopamine-O-quinone -> 5-S-Cysteinyldopamine  (cytosol)
   Evidence: PMID 9952424

53. Acetylation of Tyrosine, EC 2.3.1.1
   acetyl-CoA + tyrosine -> CoA + H+ + N-Acetyl-Tyrosine  (mitochondria)
   Evidence: PMID 7705801, 2507878, 11005799

54. Alternative Route for Formation of Succinylacetone, from Fumarylacetoacetate
   fumarylacetoacetate + H+ + NADH -> NAD+ + Succinyl-Acetoacetate  (cytosol)
   Evidence: PMID 270706, 8790725, 12052898, 16448836, 7246125, 8776026

55. Alternative Route for Formation of Succinylacetone, from Succinyl-Acetoacetate
   H+ + Succinyl-Acetoacetate -> CO2 + Succinylacetone  (cytosol)
   Evidence: PMID 270706, 8790725, 12052898, 16448836, 7246125, 8776026

56. Alternative Route for Formation of Succinylacetone, from Maleylacetoacetate
   4-maleylacetoacetate + H+ + NADH -> NAD+ + Succinyl-Acetoacetate  (cytosol)
   Evidence: PMID 270706, 8790725, 12052898, 16448836, 7246125, 8776026

57. Formation of Vanilpyruvic Acid from Vanilalanine, EC 2.6.1.2
   3-O-methyldopa + AKG <-> glutamate + Vanilpyruvic Acid  (cytosol)
   Genes: GPT2 or GPT

58. Formation of Vanil-Lactate
   H+ + NADH + Vanilpyruvic Acid <-> NAD+ + Vanil-Lactate  (cytosol)

59. Acetylation of 3-Methoxy-Tyrosine
   acetyl-CoA + 3-O-methyldopa -> CoA + H+ + N-Acetylvanilalanine  (mitochondria)

60. 3, 4-Dihydroxyphenylethanol:NADP+ Reductase, EC 1.1.1.2
   3,4-dihydroxyphenylacetaldehyde + H+ + NADPH -> NADP+ + 3,4-Dihydroxyphenylethanol  (cytosol)
   Genes: AKR1A1
   Evidence: PMID 10797558

61. Gamma-Glutamyltransferase, EC 2.3.2.2
   H2O + 5-S-glutathionyl-L-dopa <-> glutamate + 5-S-Cysteinylglycine Dopa  (extracellular)
   Genes: GGT5
   Evidence: PMID 9195564

62. Cysteinylglycine Dipeptidase
   H2O + 5-S-Cysteinylglycine Dopa -> glycine + 5-S-cysteinyldopa  (extracellular)
   Evidence: PMID 9195564

63. Phenylacetaldehyde:NAD+ oxidoreductase, EC 1.2.1.5, 1.2.1.39
   H2O + NAD+ + phenylacetaldehyde -> 2 H+ + NADH + phenylacetate  (mitochondria)
   Genes: ALDH3B1 or ALDH3A1 or ALDH1A3
   Evidence: PMID 15230339

64. Aldehyde:NADP+ oxidoreductase, EC 1.2.1.5
   2 H+ + NADPH + phenylacetate <-> H2O + NADP+ + phenylacetaldehyde  (mitochondria)
   Genes: ALDH3B1 or ALDH3A1 or ALDH1A3
   Evidence: PMID 17379813, 18621017

65. iodide:hydrogen-peroxide oxidoreductase, EC 1.11.1.8
   2 H+ + H2O2 + 2 iodide -> 2 H2O + iodine  (cytosol)
   Genes: TPO

66. MAR08543, EC 1.11.1.8
   3-iodo-L-tyrosine + iodine -> 3,5-diiodo-L-tyrosine + H+ + iodide  (cytosol)
   Genes: TPO

67. MAR08544, EC 1.11.1.8
   iodine + tyrosine -> 3-iodo-L-tyrosine + H+ + iodide  (cytosol)
   Genes: TPO

68. MAR08533, EC 1.14.18.1
   2 2-carboxy-2,3-dihydro-5,6-dihydroxyindole + O2 -> 2 H2O + 2 L-dopachrome  (cytosol)
   Genes: TYR

69. MAR09733
   H+ + L-dopachrome -> CO2 + 5,6-dihydroxyindole  (cytosol)

70. 5,6-dihydroxyindole:oxygen oxidoreductase, EC 1.14.18.1
   O2 + 2 5,6-dihydroxyindole -> 2 H2O + 2 indole-5,6-quinone  (cytosol)
   Genes: TYR

71. MAR08540
   5,6-dihydroxyindole-2-carboxylate + O2 + indole-5,6-quinone -> H2O + eumelanin  (cytosol)

72. MAR03599
   H+ + L-dopachrome + NADH <-> 2-carboxy-2,3-dihydro-5,6-dihydroxyindole + NAD+  (cytosol)
   Evidence: PMID 11744399

73. L-Dopachrome Decarboxylation
   H+ + L-dopachrome -> CO2 + dopaminochrome  (cytosol)
   Evidence: PMID 23683503

74. 2, 3-Dihydro-1H-Indole-5, 6-Dione Tautomerization
   2,3-Dihydro-1H-Indole-5,6-Dione <-> dopaminochrome  (cytosol)

75. Tyrosinase: 5, 6-Dihydroxyindole Oxygen Oxidoreductase, EC 1.14.18.1
   2 dopaminochrome + O2 -> 2 H2O + 2 indole-5,6-quinone  (cytosol)
   Genes: TYR
   Evidence: PMID 24548101

76. Leukoaminochrome Autoxidation
   leukoaminochrome + O2 -> H2O2 + 2,3-Dihydro-1H-Indole-5,6-Dione  (cytosol)
   Evidence: PMID 22966478

77. Dt-Diaphorase: NADP Quinone Oxireductase
   H+ + NADPH + 2,3-Dihydro-1H-Indole-5,6-Dione -> leukoaminochrome + NADP+  (cytosol)
   Genes: NQO1
   Evidence: PMID 22966478

78. Dt-Diaphorase: NAD Quinone Oxireductase
   H+ + NADH + 2,3-Dihydro-1H-Indole-5,6-Dione -> leukoaminochrome + NAD+  (cytosol)
   Genes: NQO1
   Evidence: PMID 22966478

Subsystem: Tyrosine metabolism